BPE_RA10 (Devlin-Moyer/macaw): purine nucleobases degradation II (anaerobic)
Organism: an organism or community that the file does not name
7 reactions and 10 genes.

- L-serine => 2-aminoprop-2-enoate + H+ + H2O in the system. L-serine dehydratase;L-serine deaminase;L-serine ammonia-lyase, encoded by BP0798 or BP1258.
- acetate + ATP <=> acetyl phosphate + ADP in the system. acetate kinase (EC 2.7.2.1), encoded by BP0702 or BP1003.
- (-)CH2H4folate + NADP+ <=> 5-10-METHENYL-THF-GLU-N + NADPH in the system. 5,10-methylenetetrahydrofolate:NADP+ oxidoreductase;methylenetetrahydrofolate dehydrogenase;NADP-dependent methylenetetrahydrofolate dehydrogenase;NADP-dependent methylene tetrahydrofolate dehydrogenase;NADP+-dependent methylenetetrahydrofolate dehydrogenase (EC 1.5.1.5), encoded by BP0990 or BP2522.
- 5-10-METHENYL-THF-GLU-N + H2O <=> FORMYL-THF-GLU-N + H+ in the system. 5,10-methenyl-tetrahydropteroyl-[gamma-Glu] 5-hydrolase (decyclizing);methenyl tetrahydrofolate cyclohydrolase;5,10-methenyltetrahydrofolate 5-hydrolase (decyclizing);methenyltetrahydrofolate cyclohydrolase (EC 3.5.4.9), encoded by BP0990 or BP2522.
- FORMYL-THF-GLU-N + H2O => formate + H+ + H4PteGlun in the system. formyltetrahydrofolate deformylase;10-formyltetrahydrofolate hydrolase (EC 3.5.1.10), encoded by BP2514 or BP3254.
- formate + NAD+ <=> CO2 + NADH in the system. NAD-dependent formate dehydrogenase (EC 1.2.1.2), encoded by BP1513.
- L-serine + H4PteGlun <=> glycine + (-)CH2H4folate + H2O in the system. 5,10-methylenetetrahydrofolate:glycine hydroxymethyltransferase;serine hydroxymethyltransferase (EC 2.1.2.1), encoded by BP2952.

Genes: BP0798, BP1258, BP0990, BP2522, BP2952, BP0702, BP1003, BP1513, BP2514, BP3254